# Cardiolipin Biosynthesis CL(i-14:0/i-14:0/i-22:0/i-17:0) (SMP0062590, PW063542)

Organism: Homo sapiens
Category: Disease

## Description
Cardiolipin (CL) is an important component of the inner mitochondrial membrane where it constitutes about 20% of the total lipid composition. It is essential for the optimal function of numerous enzymes that are involved in mitochondrial energy metabolism. (Wikipedia) Cardiolipin biosynthesis occurs mainly in the mitochondria, but there also exists an alternative synthesis route for CDP-diacylglycerol that takes place in the endoplasmic reticulum. This second route may supplement this pathway. All membrane-localized enzymes are coloured dark green in the image. First, dihydroxyacetone phosphate (or glycerone phosphate) from glycolysis is used by the cytosolic enzyme glycerol-3-phosphate dehydrogenase [NAD(+)] to synthesize sn-glycerol 3-phosphate. Second, the mitochondrial outer membrane enzyme glycerol-3-phosphate acyltransferase esterifies an acyl-group to the sn-1 position of sn-glycerol 3-phosphate to form 1-acyl-sn-glycerol 3-phosphate (lysophosphatidic acid or LPA). Third, the enzyme 1-acyl-sn-glycerol-3-phosphate acyltransferase converts LPA into phosphatidic acid (PA or 1,2-diacyl-sn-glycerol 3-phosphate) by esterifying an acyl-group to the sn-2 position of the glycerol backbone. PA is then transferred to the inner mitochondrial membrane to continue cardiolipin synthesis. Fourth, magnesium-dependent phosphatidate cytidylyltransferase catalyzes the conversion of PA into CDP-diacylglycerol. Fifth, CDP-diacylglycerol--glycerol-3-phosphate 3-phosphatidyltransferase synthesizes phosphatidylglycerophosphate (PGP). Sixth, phosphatidylglycerophosphatase and protein-tyrosine phosphatase dephosphorylates PGP to form phosphatidylglycerol (PG). Last, cardiolipin synthase catalyzes the synthesis of cardiolipin by transferring a phosphatidyl group from a second CDP-diacylglycerol to PG. It requires a divalent metal cation cofactor. Newly synthesized cardiolipins undergo remodeling, a process carried out by the enzyme tafazzin. A mutated tafazzin gene disrupts this post-synthetic remodeling and causes Barth syndrome (BTHS), an X-linked human disease (PMID: 16973164). BTHS patients seem to lack acyl specificity and consequently, many potential cardiolipin species can exist (PMID: 16226238).

## Proteins
Phosphatidate cytidylyltransferase 2 (CDS2, O95674); Cardiolipin synthase (CRLS1, Q9UJA2); CDP-diacylglycerol--glycerol-3-phosphate 3-phosphatidyltransferase, mitochondrial (PGS1, Q32NB8); Glycerol-3-phosphate acyltransferase 1, mitochondrial (GPAM, Q9HCL2); Glycerol-3-phosphate dehydrogenase [NAD(+)], cytoplasmic (GPD1, P21695); Phosphatidylglycerophosphatase and protein-tyrosine phosphatase 1 (PTPMT1, Q8WUK0); 1-acyl-sn-glycerol-3-phosphate acyltransferase epsilon (AGPAT5, Q9NUQ2)

## Metabolites
CDP-DG(i-14:0/i-14:0); CDP-DG(i-22:0/i-17:0); CL(i-14:0/i-14:0/i-22:0/i-17:0); Coenzyme A; Cytidine monophosphate; Cytidine triphosphate; Dihydroxyacetone phosphate; Glycerol 3-phosphate; Hydrogen Ion; Isotetradecanoyl-CoA; LPA(i-14:0/0:0); NAD; NADH; PA(i-14:0/i-14:0); PG(i-14:0/i-14:0); PGP(i-14:0/i-14:0); Phosphate; Pyrophosphate; Water

## Steps
1. NADH + Dihydroxyacetone phosphate + Hydrogen Ion => NAD + Glycerol 3-phosphate; catalysed by Glycerol-3-phosphate dehydrogenase [NAD(+)], cytoplasmic (GPD1)
2. Isotetradecanoyl-CoA + Glycerol 3-phosphate => Coenzyme A + LPA(i-14:0/0:0); catalysed by Glycerol-3-phosphate acyltransferase 1, mitochondrial (GPAM)
3. LPA(i-14:0/0:0) + Isotetradecanoyl-CoA => Coenzyme A + PA(i-14:0/i-14:0); catalysed by 1-acyl-sn-glycerol-3-phosphate acyltransferase epsilon (AGPAT5)
4. PA(i-14:0/i-14:0) + Cytidine triphosphate => CDP-DG(i-14:0/i-14:0) + Pyrophosphate; catalysed by Phosphatidate cytidylyltransferase 2 (CDS2); EC 2.7.7.41
5. CDP-DG(i-14:0/i-14:0) + Glycerol 3-phosphate => Cytidine monophosphate + PGP(i-14:0/i-14:0); catalysed by CDP-diacylglycerol--glycerol-3-phosphate 3-phosphatidyltransferase, mitochondrial (PGS1); EC 2.7.8.5
6. PGP(i-14:0/i-14:0) + Water => PG(i-14:0/i-14:0) + Phosphate; catalysed by Phosphatidylglycerophosphatase and protein-tyrosine phosphatase 1 (PTPMT1)
7. PG(i-14:0/i-14:0) + CDP-DG(i-22:0/i-17:0) => Cytidine monophosphate + CL(i-14:0/i-14:0/i-22:0/i-17:0); catalysed by Cardiolipin synthase (CRLS1)

## Linked pathways
Glycolysis via Dihydroxyacetone phosphate

## References
PMID 16678169, PMID 21173190, PMID 22409430, PMID 18238778, PMID 16460752, PMID 24549054, PMID 7772607, PMID 14702039, PMID 17974005